Path2Models BMID000000141468: One carbon pool by folate
Organism: Caenorhabditis elegans
23 reactions and 11 genes.
The model assigns no subsystems; reactions are grouped by the KEGG pathway of their KEGG reaction, so a group may be only a fragment of its pathway. Arrows are two-way because the pipeline did not curate directions.

reaction | equation | compartment | EC | gene rule | PMID
MNXR5095_i: 5,10-Methylenetetrahydrofolate:dUMP C-methyltransferase | (6R)-5,10-methylenetetrahydrofolate + dUMP ⇌ dTMP + dihydrofolate(2-) | intracellular | 2.1.1.45 | CELE_Y110A7A_4 | -
MNXR14705_i: 5,6,7,8-tetrahydrofolate:NAD+ oxidoreductase | H(+) + NADH(2-) + dihydrofolate(2-) ⇌ (6S)-5,6,7,8-tetrahydrofolate + NAD(+) | intracellular | 1.5.1.3 | CELE_C36B1_7 | -
MNXR3643_i: 5,10-methylenetetrahydrofolate:NAD+ oxidoreductase | (6R)-5,10-methylenetetrahydrofolate + NAD(+) ⇌ NADH(2-) + (6R)-5,10-methenyltetrahydrofolate | intracellular | 1.5.1.15, 1.5.1.5 | CELE_K07E3_3 or CELE_K07E3_4 | -
MNXR3641_i: 5,10-Methenyltetrahydrofolate 5-hydrolase (decyclizing) | H2O + (6R)-5,10-methenyltetrahydrofolate ⇌ H(+) + 10-formyltetrahydrofolate(2-) | intracellular | 3.5.4.9, 6.3.4.3 | CELE_K07E3_3 or CELE_K07E3_4 | -
MNXR588_i: 10-Formyltetrahydrofolate:5'-phosphoribosyl-5-amino-4-imidazolecarboxamide formyltransferase | 10-formyltetrahydrofolate(2-) + 5-amino-1-(5-phospho-D-ribosyl)imidazole-4-carboxamide(2-) ⇌ 5-formamido-1-(5-phospho-D-ribosyl)imidazole-4-carboxamide(2-) + (6S)-5,6,7,8-tetrahydrofolate | intracellular | 2.1.2.3 | CELE_C55F2_1 or CELE_K07E3_4 | -
MNXR2619_i: 5,10-Methylenetetrahydrofolate:glycine hydroxymethyltransferase | (6R)-5,10-methylenetetrahydrofolate + H2O + glycine ⇌ L-serine + (6S)-5,6,7,8-tetrahydrofolate | intracellular | 2.1.2.1 | CELE_C05D11_11 or CELE_F25B4_1 | -
MNXR55550_i: S-aminomethyldihydrolipoylprotein:(6S)-tetrahydrofolate aminomethyltransferase (ammonia-forming) | NH4(+) + dihydrolipoylprotein + (6R)-5,10-methylenetetrahydrofolate ⇌ (6S)-5,6,7,8-tetrahydrofolate + S(8)-aminomethyldihydrolipoylprotein | intracellular | 2.1.2.10 | CELE_F25B4_1 or CELE_C05D11_11 | -
MNXR3495_i: 5-Methyltetrahydrofolate:L-homocysteine S-methyltransferase | L-methionine zwitterion + (6S)-5,6,7,8-tetrahydrofolate ⇌ homocysteine zwitterion + 5-methyltetrahydrofolate(2-) | intracellular | 2.1.1.13, 2.1.1.14 | CELE_R03D7_1 | -
MNXR3645_i: 5-methyltetrahydrofolate:NADP+ oxidoreductase | H(+) + (6R)-5,10-methylenetetrahydrofolate + NADPH ⇌ 5-methyltetrahydrofolate(2-) + NADP(+) | intracellular | 1.5.1.20, 1.7.99.5 | CELE_C06A8_1 | -
MNXR3644_i: 5-methyltetrahydrofolate:NAD+ oxidoreductase | H(+) + NADH(2-) + (6R)-5,10-methylenetetrahydrofolate ⇌ 5-methyltetrahydrofolate(2-) + NAD(+) | intracellular | 1.5.1.20 | CELE_C06A8_1 | -
MNXR8683_i: 5-methyltetrahydrofolate:ferredoxin oxidoreductase | 2 H(+) + 2 reduced ferredoxin + (6R)-5,10-methylenetetrahydrofolate ⇌ 2 oxidized ferredoxin + 5-methyltetrahydrofolate(2-) | intracellular | 1.5.7.1 | CELE_C06A8_1 | -
MNXR14999_i: dihydrofolate:NAD+ oxidoreductase | H(+) + NADH(2-) + folate ⇌ dihydrofolate(2-) + NAD(+) | intracellular | 1.5.1.3 | CELE_C36B1_7 | -
MNXR1561_i: 5,6,7,8-tetrahydrofolate:NADP+ oxidoreductase | H(+) + dihydrofolate(2-) + NADPH ⇌ NADP(+) + (6S)-5,6,7,8-tetrahydrofolate | intracellular | 1.5.1.3 | CELE_C36B1_7 | -
MNXR2269_i: dihydrofolate:NADP+ oxidoreductase | H(+) + NADPH + folate ⇌ dihydrofolate(2-) + NADP(+) | intracellular | 1.5.1.3 | CELE_C36B1_7 | -
MNXR3642_i: 5,10-methylenetetrahydrofolate:NADP+ oxidoreductase | (6R)-5,10-methylenetetrahydrofolate + NADP(+) ⇌ (6R)-5,10-methenyltetrahydrofolate + NADPH | intracellular | 1.5.1.5 | CELE_K07E3_4 or CELE_K07E3_3 | -
MNXR55443_i: 5-Formyltetrahydrofolate cyclo-ligase (ADP-forming) | H(+) + ATP + 5-Formyltetrahydrofolate ⇌ H(+) + (6R)-5,10-methenyltetrahydrofolate + ADP + phosphate | intracellular | 6.3.3.2 | CELE_Y106G6E_4 | -
MNXR55428_i: S-Aminomethyldihydrolipoylprotein:(6S)-tetrahydrofolate aminomethyltransferase (ammonia-forming) | H2O + (6R)-5,10-methenyltetrahydrofolate ⇌ H(+) + 5-Formyltetrahydrofolate | intracellular | 2.1.2.10 | CELE_F25B4_1 | -
MNXR2318_i: 10-formyltetrahydrofolate:NADP+ oxidoreductase | H2O + 10-formyltetrahydrofolate(2-) + NADP(+) ⇌ H(+) + CO(2) + NADPH + (6S)-5,6,7,8-tetrahydrofolate | intracellular | 1.5.1.6 | CELE_F36H1_6 | -
MNXR2319_i: Formate:tetrahydrofolate ligase (ADP-forming) | ATP + formate + (6S)-5,6,7,8-tetrahydrofolate ⇌ 10-formyltetrahydrofolate(2-) + ADP + phosphate | intracellular | 3.5.4.9, 6.3.4.3 | CELE_K07E3_4 or CELE_C55F2_1 | -
MNXR2551_i: 10-Formyltetrahydrofolate:5'-phosphoribosylglycinamide formyltransferase | H(+) + N(2)-formyl-N(1)-(5-phospho-D-ribosyl)glycinamide(2-) + (6S)-5,6,7,8-tetrahydrofolate ⇌ 10-formyltetrahydrofolate(2-) + N(1)-(5-phospho-D-ribosyl)glycinamide(1-) | intracellular | 2.1.2.2 | CELE_C55F2_1 or CELE_K07E3_4 | -
MNXR14706_i: 5,6,7,8-tetrahydrofolate:NAD+ oxidoreductase | 2 H(+) + 2 NADH(2-) + folate ⇌ (6S)-5,6,7,8-tetrahydrofolate + 2 NAD(+) | intracellular | 1.5.1.3 | CELE_C36B1_7 | -
MNXR14707_i: 5,6,7,8-tetrahydrofolate:NADP+ oxidoreductase | 2 H(+) + 2 NADPH + folate ⇌ 2 NADP(+) + (6S)-5,6,7,8-tetrahydrofolate | intracellular | 1.5.1.3 | CELE_C36B1_7 | -
MNXR14750_i: 5,10-Methylenetetrahydrofolate:D-alanine 2-hydroxymethyltransferase | D-alanine zwitterion + (6R)-5,10-methylenetetrahydrofolate + H2O ⇌ 2-methylserine zwitterion + (6S)-5,6,7,8-tetrahydrofolate | intracellular | 2.1.2.7 | CELE_C05D11_11 or CELE_F25B4_1 | -